Glycerophospholipid metabolism in Burkholderia sp. KJ006
Subsystem of Path2Models BMID000000142084, a genome-scale metabolic model of Burkholderia sp. KJ006. It holds 22 reactions and 24 genes.
The model assigns no subsystems; reactions are grouped by the KEGG pathway of their KEGG reaction, so a group may be only a fragment of its pathway. Arrows are two-way because the pipeline did not curate directions.

1. CDP-diacylglycerol:L-serine 3-phosphatidyltransferase (MNXR58187_i), EC 2.7.8.8
   H(+) + CMP + 3-sn-phosphatidyl-L-serine <-> a CDP-diacylglycerol + L-serine  (intracellular)
   Genes: MYA_2052

2. CTP:phosphatidate cytidyltransferase (MNXR5890_i), EC 2.7.7.41
   H(+) + diphosphate(3-) + a CDP-diacylglycerol <-> H(+) + a 1,2-diacylglycerol-3-phosphate + CTP(3-)  (intracellular)
   Genes: MYA_1210 or MYA_1798

3. acyl-CoA:1-acyl-sn-glycerol-3-phosphate 2-O-acyltransferase (MNXR7806_i), EC 2.3.1.51
   a 1,2-diacylglycerol-3-phosphate + CoA <-> 1-acyl-sn-glycerol 3-phosphate + acyl-CoA  (intracellular)
   Genes: MYA_0760 or MYA_2456

4. acyl-CoA:sn-glycerol-3-phosphate 1-O-acyltransferase (MNXR6027_i), EC 2.3.1.15
   CoA + 1-acyl-sn-glycerol 3-phosphate <-> acyl-CoA + sn-glycerol 3-phosphate(2-)  (intracellular)
   Genes: MYA_1013 or MYA_2321

5. Phosphatidylglycerol cholinephosphohydrolase (MNXR59313_i), EC 3.1.4.3
   H2O + sn-glycerol 3-phosphate(2-) <-> H(+) + 1,2-diacyl-sn-glycerol + sn-glycerol 3-phosphate(2-)  (intracellular)
   Genes: MYA_1064 or MYA_2711 or MYA_3329 or MYA_4339

6. ATP:1,2-diacylglycerol 3-phosphotransferase (MNXR1417_i), EC 2.7.1.107
   H(+) + a 1,2-diacylglycerol-3-phosphate + ADP <-> ATP + 1,2-diacyl-sn-glycerol  (intracellular)
   Genes: MYA_2063

7. Phosphatidylcholine cholinephosphohydrolase (MNXR26277_i), EC 3.1.4.3
   H(+) + choline phosphate + 1,2-diacyl-sn-glycerol <-> a 1,2-diacyl-sn-glycero-3-phosphocholine + H2O  (intracellular)
   Genes: MYA_1064 or MYA_2711 or MYA_3329 or MYA_4339

8. Phosphatidylethanolamine ethanolaminephosphohydrolase (MNXR56065_i), EC 3.1.4.3
   H2O + sn-glycero-3-phosphoethanolamine zwitterion <-> phosphoethanolamine + 1,2-diacyl-sn-glycerol  (intracellular)
   Genes: MYA_1064 or MYA_2711 or MYA_3329 or MYA_4339

9. 1,2-diacyl-sn-glycerol 3-phosphate phosphohydrolase (MNXR4097_i), EC 3.1.3.4, 3.1.3.81
   1,2-diacyl-sn-glycerol + phosphate <-> a 1,2-diacylglycerol-3-phosphate + H2O  (intracellular)
   Genes: MYA_2063

10. CTP:1,2-diacyl-sn-glycerol 3-phosphotransferase (MNXR61271_i), EC 2.7.1.174
   H(+) + a 1,2-diacylglycerol-3-phosphate + CDP <-> 1,2-diacyl-sn-glycerol + CTP(3-)  (intracellular)
   Genes: MYA_2063

11. sn-Glycero-3-phosphoethanolamine glycerophosphohydrolase (MNXR2803_i), EC 3.1.4.2, 3.1.4.46
   H2O + sn-glycero-3-phosphoethanolamine zwitterion <-> H(+) + ethanolamine + sn-glycerol 3-phosphate(2-)  (intracellular)
   Genes: MYA_0320

12. ethanolamine ammonia-lyase (acetaldehyde-forming) (MNXR1921_i), EC 4.3.1.7
   NH4(+) + acetaldehyde <-> ethanolamine  (intracellular)
   Genes: MYA_0126 or MYA_0127

13. L-1-phosphatidylethanolamine:L-serine phosphatidyltransferase (MNXR57369_i), EC 2.7.8.29
   ethanolamine + 3-sn-phosphatidyl-L-serine <-> sn-glycero-3-phosphoethanolamine zwitterion + L-serine  (intracellular)
   Genes: MYA_2053 or MYA_5313

14. Phsophatidyl-L-serine carboxy-lyase (MNXR56304_i), EC 4.1.1.65
   H(+) + 3-sn-phosphatidyl-L-serine <-> CO(2) + sn-glycero-3-phosphoethanolamine zwitterion  (intracellular)
   Genes: MYA_2053 or MYA_5313

15. sn-Glycerol-3-phosphate:NAD+ 2-oxidoreductase (MNXR2438_i), EC 1.1.1.261, 1.1.1.8, 1.1.1.94
   H(+) + NADH(2-) + glycerone phosphate <-> sn-glycerol 3-phosphate(2-) + NAD(+)  (intracellular)
   Genes: MYA_2612

16. sn-Glycerol-3-phosphate:NADP+ 2-oxidoreductase (MNXR2439_i), EC 1.1.1.261, 1.1.1.94
   H(+) + NADPH + glycerone phosphate <-> NADP(+) + sn-glycerol 3-phosphate(2-)  (intracellular)
   Genes: MYA_2612

17. sn-Glycerol-3-phosphate:(acceptor) 2-oxidoreductase (MNXR55514_i), EC 1.1.5.3, 1.1.99.5
   H(+) + sn-glycerol 3-phosphate(2-) + FAD <-> H(+) + FADH2 + glycerone phosphate  (intracellular)
   Genes: MYA_2440

18. Phosphatidylglycerophosphate phosphohydrolase (MNXR56093_i), EC 3.1.3.27
   H2O + 3-(3-sn-phosphatidyl)-sn-glycerol 1-phosphate <-> sn-glycerol 3-phosphate(2-) + phosphate  (intracellular)
   Genes: MYA_0544

19. sn-Glycero-3-phosphocholine glycerophosphohydrolase (MNXR2802_i), EC 3.1.4.2, 3.1.4.46
   H2O + L-alpha-glycerophosphocholine <-> H(+) + sn-glycerol 3-phosphate(2-) + choline  (intracellular)
   Genes: MYA_0320

20. CDP-diacylglycerol:sn-glycerol-3-phosphate 3-phosphatidyltransferase (MNXR1099_i), EC 2.7.8.5
   H(+) + CMP + 3-(3-sn-phosphatidyl)-sn-glycerol 1-phosphate <-> a CDP-diacylglycerol + sn-glycerol 3-phosphate(2-)  (intracellular)
   Genes: MYA_1038 or MYA_1213

21. CDP-diacylglycerol:phosphatidylglycerol 3-phosphatidyltransferase (MNXR59314_i), EC 2.7.8.-, 2.7.8.5
   H(+) + CMP + a cardiolipin <-> a CDP-diacylglycerol + sn-glycerol 3-phosphate(2-)  (intracellular)
   Genes: MYA_1819 or MYA_2480

22. R07390 (MNXR56282_i), EC 2.7.8.-
   alditol + a cardiolipin <-> 2 sn-glycerol 3-phosphate(2-)  (intracellular)
   Genes: MYA_1819 or MYA_2480